One subsystem of Path2Models BMID000000142194, a genome-scale metabolic model of Methylophaga sp. (strain JAM1): 14 reactions and 14 genes.
The model assigns no subsystems; reactions are grouped by the KEGG pathway of their KEGG reaction, so a group may be only a fragment of its pathway. Arrows are two-way because the pipeline did not curate directions.

1. ATP:L-aspartate 4-phosphotransferase, EC 2.7.2.4
   ATP + L-aspartate(1-) <=> 4-phosphonato-L-aspartic acid(2-) + ADP  (intracellular)
   Genes: Q7A_1478 or Q7A_1662
   KEGG R00480

2. L-Aspartate-4-semialdehyde:NADP+ oxidoreductase (phosphorylating), EC 1.2.1.11
   H(+) + 4-phosphonato-L-aspartic acid(2-) + NADPH <=> L-aspartate 4-semialdehyde + NADP(+) + phosphate  (intracellular)
   Genes: Q7A_2199
   KEGG R02291

3. L-Homoserine:NAD+ oxidoreductase, EC 1.1.1.3
   H(+) + NADH(2-) + L-aspartate 4-semialdehyde <=> L-homoserine zwitterion + NAD(+)  (intracellular)
   Genes: Q7A_3064
   KEGG R01773

4. L-homoserine:NADP+ oxidoreductase, EC 1.1.1.3
   H(+) + L-aspartate 4-semialdehyde + NADPH <=> L-homoserine zwitterion + NADP(+)  (intracellular)
   Genes: Q7A_3064
   KEGG R01775

5. 2,3,4,5-Tetrahydrodipicolinate:NADP+ oxidoreductase, EC 1.3.1.26
   H(+) + NADPH + (S)-2,3-dihydrodipicolinate <=> (S)-2,3,4,5-tetrahydrodipicolinate(2-) + NADP(+)  (intracellular)
   Genes: Q7A_555
   KEGG R04199

6. 2,3,4,5-Tetrahydrodipicolinate:NAD+ oxidoreductase, EC 1.3.1.26
   H(+) + NADH(2-) + (S)-2,3-dihydrodipicolinate <=> (S)-2,3,4,5-tetrahydrodipicolinate(2-) + NAD(+)  (intracellular)
   Genes: Q7A_555
   KEGG R04198

7. Succinyl-CoA:2,3,4,5-tetrahydropyridine-2,6-dicarboxylate N-succinyltransferase, EC 2.3.1.117
   H2O + (S)-2,3,4,5-tetrahydrodipicolinate(2-) + succinyl-CoA(5-) <=> CoA + L-2-succinylamino-6-oxoheptanedioate(3-)  (intracellular)
   Genes: Q7A_1161
   KEGG R04365

8. N-Succinyl-L-2,6-diaminoheptanedioate:2-oxoglutarate amino-transferase, EC 2.6.1.17
   L-2-succinylamino-6-oxoheptanedioate(3-) + L-glutamate <=> N-(3-carboxylatopropionyl)-LL-2,6-diaminopimelate(2-) + 2-oxoglutarate  (intracellular)
   Genes: Q7A_1162
   KEGG R04475

9. N-Succinyl-LL-2,6-diaminoheptanedioate amidohydrolase, EC 3.5.1.18
   succinate(2-) + (2S,6S)-2,6-diaminopimelic acid dizwitterion <=> N-(3-carboxylatopropionyl)-LL-2,6-diaminopimelate(2-) + H2O  (intracellular)
   Genes: Q7A_1159
   KEGG R02734

10. L-aspartate-4-semialdehyde hydro-lyase [adding pyruvate and cyclizing; (2S,4S)-4-hydroxy-2,3,4,5-tetrahydrodipicolinate-forming], EC 4.3.3.-, 4.3.3.7
   pyruvate + L-aspartate 4-semialdehyde <=> H(+) + H2O + (4S)-4-hydroxy-2,3,4,5-tetrahydro-(2S)-dipicolinate  (intracellular)
   Genes: Q7A_1591 or Q7A_1799
   KEGG R10147

11. UDP-N-acetylmuramoyl-L-alanyl-D-glutamyl-meso-2,6-diaminoheptanedioate:D-alanyl-D-alanine ligase(ADP-forming), EC 6.3.2.10, 6.3.2.15
   H(+) + UDP-N-acetylmuramoyl-L-alanyl-D-glutamyl-6-carboxy-L-lysyl-D-alanyl-D-alanine + ADP + phosphate <=> UDP-N-acetylmuramoyl-L-alanyl-D-gamma-glutamyl-meso-2,6-diaminoheptanedioate(4-) + ATP + D-alanyl-D-alanine  (intracellular)
   Genes: Q7A_1012
   KEGG R04617

12. UDP-N-acetylmuramoyl-L-alanyl-D-glutamate:(L)-meso-2,6-diaminoheptanedioate gamma-ligase (ADP-forming), EC 6.3.2.13
   H(+) + UDP-N-acetylmuramoyl-L-alanyl-D-gamma-glutamyl-meso-2,6-diaminoheptanedioate(4-) + ADP + phosphate <=> ATP + meso-2,6-diaminopimelic acid dizwitterion + UDP-N-acetylmuramoyl-L-alanyl-D-glutamate(4-)  (intracellular)
   Genes: Q7A_1011
   KEGG R02788

13. LL-2,6-Diaminoheptanedioate 2-epimerase, EC 5.1.1.7
   (2S,6S)-2,6-diaminopimelic acid dizwitterion <=> meso-2,6-diaminopimelic acid dizwitterion  (intracellular)
   Genes: Q7A_649
   KEGG R02735

14. meso-2,6-diaminoheptanedioate carboxy-lyase (L-lysine-forming), EC 4.1.1.20
   H(+) + meso-2,6-diaminopimelic acid dizwitterion <=> CO(2) + L-lysinium(1+)  (intracellular)
   Genes: Q7A_648
   KEGG R00451

Genes: Q7A_1478, Q7A_1662, Q7A_2199, Q7A_3064, Q7A_1012, Q7A_1591, Q7A_1799, Q7A_555, Q7A_1161, Q7A_1162, Q7A_1159, Q7A_649, Q7A_648, Q7A_1011

Subsystem: Lysine biosynthesis